AGORA2 Staphylococcus aureus HI049: Nucleotide interconversion
Organism: Staphylococcus aureus HI049
67 reactions and 30 genes.

- 2,3-cyclic UMP(1-) + H2O → 3-UMP(2-) + H+ in the cytosol. 2,3-Cyclic UMP 3-nucleotidohydrolase (EC 3.1.4.16), encoded by SUQ_RS06445 or SUQ_RS15885.
- 2,3-Cyclic CMP + H2O → 3-cmp + H+ in the cytosol. 2,3-Cyclic CMP 3-nucleotidohydrolase (EC 3.1.4.16), encoded by SUQ_RS06445 or SUQ_RS15885.
- 2,3-Cyclic AMP + H2O → 3-AMP(2-) + H+ in the cytosol. 2,3-Cyclic AMP 3-nucleotidohydrolase (EC 3.1.4.16), encoded by SUQ_RS15885 or SUQ_RS06445.
- 2,3-Cyclic GMP + H2O → 3-GMP + H+ in the cytosol. 2,3-Cyclic GMP 3-nucleotidohydrolase (EC 3.1.4.16), encoded by SUQ_RS06445 or SUQ_RS15885.
- AMP + ATP ⇌ 2 ADP in the cytosol. Adenylate Kinase (EC 2.7.4.3), encoded by 1156994.3.1704_17.peg.
- AMP + triphosphate(5-) ⇌ ADP + Diphosphate in the cytosol. adenylate kinase (Inorganic triphosphate) (EC 2.7.4.3), encoded by SUQ_RS12800.
- AMP + GTP ⇌ ADP + GDP in the cytosol. Adentylate Kinase (GTP) (EC 2.7.4.10, 2.7.4.4), encoded by 1156994.3.1704_17.peg.
- ATP → 3,5-cyclic AMP(1-) + Diphosphate in the cytosol. Adenylate Cyclase (EC 4.6.1.1), encoded by SUQ_RS06345 or SUQ_RS06345.
- ADPribose + H2O → AMP + 2 H+ + alpha-D-Ribose 5-phosphate in the cytosol. ADPribose Diphosphatase (EC 3.6.1.13), encoded by SUQ_RS09135.
- H2O + adenosine 3,5-bismonophosphate(4-) → AMP + phosphate in the cytosol. 3, 5-Bisphosphate Nucleotidase (EC 3.1.3.7, 3.1.3.97), no gene assigned.
- ATP + Cytidine → ADP + CMP + H+ in the cytosol. ATPcytidine 5-Phosphotransferase (EC 2.7.1.213, 2.7.1.48), encoded by SUQ_RS09670.
- Cytidine + GTP → CMP + GDP + H+ in the cytosol. cytidine kinase (GTP) (EC 2.7.1.213, 2.7.1.48), encoded by SUQ_RS09670.
- ATP + CMP ⇌ ADP + CDP in the cytosol. Cytidylate Kinase (CMP) (EC 2.7.4.14, 2.7.4.25), encoded by SUQ_RS08715.
- AMP + CTP ⇌ ADP + CDP in the cytosol. adenylate kinase (CTP), encoded by 1156994.3.1704_17.peg.
- ATP + CDP ⇌ ADP + CTP in the cytosol. Nucleoside-Diphosphate Kinase (ATP:CDP) (EC 2.7.4.6), encoded by SUQ_RS08675.
- CTP + Reduced thioredoxin → dCTP + H2O + Oxidized thioredoxin in the cytosol. ribonucleoside-triphosphate reductase (CTP) (EC 1.17.4.2), encoded by SUQ_RS14695.
- AMP + dCTP ⇌ ADP + dCDP in the cytosol. adenylate kinase (dCTP), encoded by 1156994.3.1704_17.peg.
- ATP + dCMP ⇌ ADP + dCDP in the cytosol. Cytidylate Kinase (dCMP) (EC 2.7.4.13, 2.7.4.14, 2.7.4.25), encoded by SUQ_RS08715.
- ATP + dCDP ⇌ ADP + dCTP in the cytosol. Nucleoside-Diphosphate Kinase (ATP:dCDP) (EC 2.7.4.6), encoded by SUQ_RS08675.
- CDP + Reduced thioredoxin → dCDP + H2O + Oxidized thioredoxin in the cytosol. Ribonucleoside-Diphosphate Reductase (CDP) (EC 1.17.4.1), encoded by SUQ_RS05390 and SUQ_RS05385 and SUQ_RS05395.
- ATP + Deoxyuridine → ADP + dUMP + H+ in the cytosol. Deoxyuridine Kinase (ATP:Deoxyuridine) (EC 2.7.1.145, 2.7.1.21), encoded by SUQ_RS12245.
- dUMP + 5,10-Methylenetetrahydrofolate → 7,8-Dihydrofolate + dTMP in the cytosol. Thymidylate Synthase (EC 2.1.1.45), encoded by 1156994.3.862_20.peg.
- ATP + dTMP → ADP + dTDP in the cytosol. DTMP Kinase (EC 2.7.4.12, 2.7.4.13, 2.7.4.9), encoded by SUQ_RS17420.
- AMP + dTTP ⇌ ADP + dTDP in the cytosol. adenylate kinase (dTTP), encoded by 1156994.3.1704_17.peg.
- ATP + dTDP ⇌ ADP + dTTP in the cytosol. Nucleoside-Diphosphate Kinase (ATP:dTDP) (EC 2.7.4.6), encoded by SUQ_RS08675.
- Deoxyuridine + phosphate ⇌ 2-Deoxy-D-ribose 1-phosphate + uracil in the cytosol. Deoxyuridine Phosphorylase (EC 2.4.2.1, 2.4.2.2, 2.4.2.3, 2.4.2.4), encoded by (SUQ_RS15840 or SUQ_RS12340) or SUQ_RS12330.
- H2O + Inosine → Hypoxanthine + D-ribose in the cytosol. Inosine hydrolase (EC 3.2.2.8), encoded by SUQ_RS16335.
- ATP + GDP ⇌ ADP + GTP in the cytosol. Nucleoside-Diphosphate Kinase (ATP:GDP) (EC 2.7.4.6), encoded by SUQ_RS08675.
- ATP + UDP ⇌ ADP + UTP in the cytosol. Nucleoside-Diphosphate Kinase (ATP:UDP) (EC 2.7.4.6), encoded by 1156994.3.903_16.peg.
- ATP + Ammonium + UTP → ADP + CTP + 2 H+ + phosphate in the cytosol. CTP Synthase (NH3) (EC 6.3.4.2), encoded by SUQ_RS12285.
- Cytidine + UTP → CMP + H+ + UDP in the cytosol. UTPcytidine 5-phosphotransferase (EC 2.7.1.48), encoded by SUQ_RS09670.
- Reduced thioredoxin + UTP → dUTP + H2O + Oxidized thioredoxin in the cytosol. ribonucleoside-triphosphate reductase (UTP) (EC 1.17.4.2), encoded by SUQ_RS14695.
- AMP + dUTP ⇌ ADP + dUDP in the cytosol. adenylate kinase (dUTP), encoded by 1156994.3.1704_17.peg.
- ATP + dUDP ⇌ ADP + dUTP in the cytosol. Nucleoside-Diphosphate Kinase (ATP:dUDP) (EC 2.7.4.6), encoded by SUQ_RS08675.
- AMP + UTP ⇌ ADP + UDP in the cytosol. Uridine triphosphate:AMP phosphotransferase (EC 2.7.4.10), encoded by 1156994.3.1704_17.peg.
- AMP + H2O → Adenosine + phosphate in the cytosol. 5-Nucleotidase (AMP) (EC 3.1.3.5), encoded by SUQ_RS15305.
- Adenosine + phosphate ⇌ Adenine + alpha-D-Ribose 1-phosphate in the cytosol. Purine-Nucleoside Phosphorylase (Adenosine) (EC 2.4.2.1), encoded by SUQ_RS15840 or SUQ_RS12340.
- phosphate + xanthosine ⇌ alpha-D-Ribose 1-phosphate + Xanthine in the cytosol. Purine-Nucleoside Phosphorylase (Xanthosine) (EC 2.4.2.-, 2.4.2.1), encoded by SUQ_RS12340 or SUQ_RS15840.
- ADP + Reduced thioredoxin → dADP + H2O + Oxidized thioredoxin in the cytosol. Ribonucleoside-Diphosphate Reductase (ADP) (EC 1.17.4.1), encoded by SUQ_RS05390 and SUQ_RS05395 and SUQ_RS05385.
- AMP + dATP ⇌ ADP + dADP in the cytosol. adenylate kinase (dATP), encoded by 1156994.3.1704_17.peg.
- dATP + GMP ⇌ dADP + GDP in the cytosol. guanylate kinase (GMPdATP) (EC 2.7.4.8), encoded by SUQ_RS07365.
- ATP + dADP ⇌ ADP + dATP in the cytosol. Nucleoside-Diphosphate Kinase (ATP:dADP) (EC 2.7.4.6), encoded by SUQ_RS08675.
- ATP + dAMP(2-) ⇌ ADP + dADP in the cytosol. ATP:AMP Phosphotransferase Ec:2.7.4.11, encoded by SUQ_RS12800.
- GDP + Reduced thioredoxin → dGDP + H2O + Oxidized thioredoxin in the cytosol. Ribonucleoside-Diphosphate Reductase (GDP) (EC 1.17.4.1), encoded by SUQ_RS05390 and SUQ_RS05385 and SUQ_RS05395.
- AMP + dGTP ⇌ ADP + dGDP in the cytosol. adenylate kinase (dGTP), encoded by 1156994.3.1704_17.peg.
- ATP + dGMP ⇌ ADP + dGDP in the cytosol. Deoxyguanylate Kinase (dGMP:ATP) (EC 2.7.4.12, 2.7.4.13, 2.7.4.8), encoded by SUQ_RS07365.
- ATP + dGDP ⇌ ADP + dGTP in the cytosol. Nucleoside-Diphosphate Kinase (ATP:dGDP) (EC 2.7.4.6), encoded by SUQ_RS08675.
- Reduced thioredoxin + UDP → dUDP + H2O + Oxidized thioredoxin in the cytosol. Ribonucleoside-Diphosphate Reductase (UDP) (EC 1.17.4.1), encoded by SUQ_RS05390 and SUQ_RS05395 and SUQ_RS05385.
- ATP + Reduced thioredoxin → dATP + H2O + Oxidized thioredoxin in the cytosol. ribonucleoside-triphosphate reductase (ATP) (EC 1.17.4.2), encoded by SUQ_RS14695.
- GTP + Reduced thioredoxin → dGTP + H2O + Oxidized thioredoxin in the cytosol. ribonucleoside-triphosphate reductase (GTP) (EC 1.17.4.2), encoded by SUQ_RS14695.
- ATP + Thymidine → ADP + dTMP + H+ in the cytosol. Thymidine Kinase (ATP:Thymidine) (EC 2.7.1.145, 2.7.1.21), encoded by SUQ_RS12245.
- ATP + UMP → ADP + UDP in the cytosol. uridylate kinase (UMP) (EC 2.7.4.22), no gene assigned.
- L-aspartate + GTP + IMP → N6-(1,2-Dicarboxyethyl)-AMP + GDP + 2 H+ + phosphate in the cytosol. Adenylosuccinate Synthase (EC 6.3.4.4), encoded by 1156994.3.2213.peg.
- Cytidine + ITP(3-) → CMP + H+ + IDP(3-) in the cytosol. ITPcytidine 5-phosphotransferase (EC 2.7.4.14), encoded by SUQ_RS08715.
- ATP + IDP(3-) ⇌ ADP + ITP(3-) in the cytosol. Nucleoside-Diphosphate Kinase (ATP:IDP) (EC 2.7.4.6), encoded by SUQ_RS08675.
- ATP + 2-deoxyadenosine → ADP + dAMP(2-) + H+ in the cytosol. Deoxyadenosine Kinase (EC 2.7.1.145, 2.7.1.74, 2.7.1.76), encoded by (SUQ_RS04415 or SUQ_RS04420) and (SUQ_RS04420 or SUQ_RS04415).
- dAMP(2-) + H2O → 2-deoxyadenosine + phosphate in the cytosol. 5-Nucleotidase (dAMP) (EC 3.1.3.5, 3.1.3.89), encoded by SUQ_RS15305.
- ATP + GMP ⇌ ADP + GDP in the cytosol. Guanylate Kinase (GMP:ATP) (EC 2.7.4.8), encoded by SUQ_RS07365.
- GMP + 2 H+ + NADPH → IMP + NADP+ + Ammonium in the cytosol. GMP Reductase (EC 1.7.1.7), encoded by 1156994.3.773.peg.
- H2O + IMP + NAD+ → H+ + NADH + Xanthosine 5-phosphate in the cytosol. IMP Dehydrogenase (EC 1.1.1.205), encoded by 1156994.3.2596_21.peg.
- ATP + L-glutamine + H2O + Xanthosine 5-phosphate → AMP + L-glutamate + GMP + 2 H+ + Diphosphate in the cytosol. GMP Synthase (EC 6.3.5.2), encoded by 1156994.3.2595_17.peg.
- GMP + H2O → Guanosine + phosphate in the cytosol. 5-Nucleotidase (GMP) (EC 3.1.3.5), encoded by SUQ_RS15305.
- Guanosine + H2O → Guanine + D-ribose in the cytosol. Guanosine ribohydrolase (EC 3.2.2.1), encoded by SUQ_RS16335.
- H2O + Xanthosine 5-phosphate → phosphate + xanthosine in the cytosol. 5-Nucleotidase (XMP) (EC 3.1.3.5), encoded by SUQ_RS15305.
- H2O + xanthosine → D-ribose + Xanthine in the cytosol. Xanthosine hydrolase (EC 3.2.2.8), encoded by SUQ_RS16335.
- dGMP + H2O → Deoxyguanosine + phosphate in the cytosol. 5-Nucleotidase (dGMP) (EC 3.1.3.5, 3.1.3.89), encoded by SUQ_RS15305.
- ATP + Deoxyguanosine → ADP + dGMP + H+ in the cytosol. ATP:Deoxyguanosine 5-Phosphotransferase (EC 2.7.1.113), encoded by (SUQ_RS04415 or SUQ_RS04420) and (SUQ_RS04420 or SUQ_RS04415).

Genes: SUQ_RS06445, SUQ_RS15885, 1156994.3.1704_17.peg, SUQ_RS12800, SUQ_RS06345, SUQ_RS09135, 1156994.3.2213.peg, SUQ_RS12285, SUQ_RS09670, SUQ_RS08715, SUQ_RS04415, SUQ_RS04420, SUQ_RS07365, SUQ_RS17420, SUQ_RS12245, SUQ_RS15840, SUQ_RS12340, SUQ_RS12330, 1156994.3.773.peg, 1156994.3.2595_17.peg, SUQ_RS16335, 1156994.3.2596_21.peg, SUQ_RS08675, 1156994.3.903_16.peg, SUQ_RS15305, SUQ_RS05390, SUQ_RS05395, SUQ_RS05385, SUQ_RS14695, 1156994.3.862_20.peg